Tropane, piperidine and pyridine alkaloid biosynthesis in Lacinutrix sp. (strain 5H-3-7-4)
Subsystem of Path2Models BMID000000141958, a genome-scale metabolic model of Lacinutrix sp. (strain 5H-3-7-4). It holds 3 reactions and 5 genes.
The model assigns no subsystems; reactions are grouped by the KEGG pathway of their KEGG reaction, so a group may be only a fragment of its pathway. Arrows are two-way because the pipeline did not curate directions.

- 2-oxoglutarate + L-phenylalanine <-> keto-phenylpyruvate + L-glutamate in the intracellular. L-Phenylalanine:2-oxoglutarate aminotransferase (EC 2.6.1.1, 2.6.1.24, 2.6.1.42, 2.6.1.5, 2.6.1.57, 2.6.1.58, 2.6.1.60, 2.6.1.7, 2.6.1.9), encoded by Lacal_2431 or Lacal_0518 or Lacal_1435 or MetaCyc_GHSZ_529_MONOMER or MetaCyc_GHSZ_1457_MONOMER.
- pyruvate + L-phenylalanine <-> keto-phenylpyruvate + L-alanine zwitterion in the intracellular. L-phenylalanine:pyruvate aminotransferase (EC 2.6.1.58), encoded by Lacal_0518 or Lacal_1435 or Lacal_2431.
- H(+) + H2O + L-1-piperideine-6-carboxylate <-> allysine zwitterion in the intracellular. (S)-2-Amino-6-oxohexanoate hydro-lyase (spontaneous) (EC 1.4.1.18), no gene assigned.

Genes: Lacal_2431, Lacal_0518, Lacal_1435, MetaCyc_GHSZ_529_MONOMER, MetaCyc_GHSZ_1457_MONOMER